# Biosynthesis of secondary metabolites - Myotis brandtii (Brandt's bat) (part 2 of 3)
KEGG pathway myb01110
Organism: Myotis brandtii (Brandt's bat) (Eukaryotes > Animals > Mammals > Chiroptera)
Genes are placed on KEGG's reference pathway by orthology. The organism may not use every step.

## Further reactions
Oxaloacetate <=> Phosphoenolpyruvate. ITP + Oxaloacetate <=> IDP + Phosphoenolpyruvate + CO2 (R00726, EC 4.1.1.32). Catalysed by phosphoenolpyruvate carboxykinase (GTP): PCK2, PCK1.
Sinapyl alcohol <=> Syringyl lignin (R03919, EC 1.11.1.7). Catalysed by peroxiredoxin 6: 102259704, 102263613.
3,4-Dihydroxy-L-phenylalanine <=> Dopamine. 3,4-Dihydroxy-L-phenylalanine <=> Dopamine + CO2 (R02080, EC 4.1.1.28). Catalysed by aromatic-L-amino-acid/L-tryptophan decarboxylase: DDC.
Dopamine <=> 3,4-Dihydroxyphenylacetaldehyde. Dopamine + H2O + Oxygen <=> 3,4-Dihydroxyphenylacetaldehyde + Ammonia + Hydrogen peroxide (R04300, EC 1.4.3.21, 1.4.3.4). Catalysed by monoamine oxidase: MAOA (102262229), MAOB (102262546); primary-amine oxidase: AOC2 (102254129), AOC3 (102255007), 102256114.
L-Tyrosine <=> 3-(4-Hydroxyphenyl)pyruvate. L-Tyrosine + H2O + Oxygen <=> 3-(4-Hydroxyphenyl)pyruvate + Ammonia + Hydrogen peroxide (R00729, EC 1.4.3.2). Catalysed by L-amino-acid oxidase: 102244387, 102250318.
L-Tyrosine <=> 3,4-Dihydroxy-L-phenylalanine. L-Tyrosine + Oxygen <=> 3,4-Dihydroxy-L-phenylalanine + H2O (R00731, EC 1.14.18.1). Catalysed by tyrosinase: TYR (102260258).
L-Tyrosine <=> 3-(4-Hydroxyphenyl)pyruvate. L-Tyrosine + 2-Oxoglutarate <=> 3-(4-Hydroxyphenyl)pyruvate + L-Glutamate (R00734, EC 2.6.1.1, 2.6.1.5). Catalysed by tyrosine aminotransferase: TAT; aspartate aminotransferase, cytoplasmic: GOT1, GOT1L1; aspartate aminotransferase, mitochondrial: GOT2.
L-Tyrosine <=> Tyramine. L-Tyrosine <=> Tyramine + CO2 (R00736, EC 4.1.1.28). Catalysed by aromatic-L-amino-acid/L-tryptophan decarboxylase: DDC.
Tyramine <=> Dopamine. Tyramine + Oxygen + NADH + H+ <=> Dopamine + NAD+ + H2O (R02383, EC 1.14.18.1). Catalysed by tyrosinase: TYR.
Coniferyl alcohol <=> Guaiacyl lignin (R02596, EC 1.11.1.7). Catalysed by peroxiredoxin 6: 102259704, 102263613.
4-Coumaryl alcohol <=> p-Hydroxyphenyl lignin (R04007, EC 1.11.1.7). Catalysed by peroxiredoxin 6: 102259704, 102263613.
Dimethylallyl diphosphate <=> tRNA containing 6-isopentenyladenosine. Dimethylallyl diphosphate + tRNA adenine <=> Diphosphate + tRNA containing 6-isopentenyladenosine (R01122, EC 2.5.1.75). Catalysed by tRNA dimethylallyltransferase: TRIT1 (102253502).
Menaquinone <=> Menaquinol. Menaquinone + H+ + NADH <=> Menaquinol + NAD+ (R02964, EC 1.6.5.2). Catalysed by NAD(P)H dehydrogenase (quinone): 102263686, NQO1 (102263995).
Menaquinol <=> 2,3-Epoxymenaquinone. 2,3-Epoxymenaquinone + Gla protein + H2O <=> Menaquinol + Gla protein precursor + CO2 + Oxygen (R09991, EC 4.1.1.90). Catalysed by vitamin K-dependent gamma-carboxylase: GGCX (102242720).
Menaquinone <=> 2,3-Epoxymenaquinone. 2,3-Epoxymenaquinone + Dithiothreitol <=> Menaquinone + Oxidized dithiothreitol + H2O (R09992, EC 1.17.4.4). Catalysed by vitamin-K-epoxide reductase (warfarin-sensitive): 102239240, VKORC1 (102239782), VKORC1L1 (102255608), 102259131.
Phylloquinol <=> Phylloquinone. Phylloquinone + NADH + H+ <=> Phylloquinol + NAD+ (R03816, EC 1.6.5.2). Catalysed by NAD(P)H dehydrogenase (quinone): 102263686, NQO1.
Phylloquinone <=> Vitamin K1 epoxide. Phylloquinone + Oxidized dithiothreitol + H2O <=> Vitamin K1 epoxide + Dithiothreitol (R03511, EC 1.17.4.4). Catalysed by vitamin-K-epoxide reductase (warfarin-sensitive): 102239240, VKORC1, VKORC1L1, 102259131.
Phylloquinol <=> Vitamin K1 epoxide. Gla protein + Vitamin K1 epoxide + H2O <=> Gla protein precursor + Phylloquinol + CO2 + Oxygen (R05144, EC 4.1.1.90). Catalysed by vitamin K-dependent gamma-carboxylase: GGCX.
L-Histidine <=> Histamine. L-Histidine <=> Histamine + CO2 (R01167, EC 4.1.1.22). Catalysed by histidine decarboxylase: HDC (102259283).
2-Oxoglutarate <=> Succinyl-CoA. 2-Oxoglutarate + CoA + NAD+ <=> Succinyl-CoA + CO2 + NADH + H+ (R08549, EC 1.2.1.105). Catalysed by 2-oxoglutarate dehydrogenase E1 component: OGDH (102246520), OGDHL (102252570); dihydrolipoyl dehydrogenase: DLD; 2-oxoglutarate dehydrogenase E2 component (dihydrolipoamide succinyltransferase): DLST (102252759).
L-Glutamate <=> L-Glutamyl 5-phosphate. ATP + L-Glutamate <=> ADP + L-Glutamyl 5-phosphate (R00239, EC 2.7.2.11). Catalysed by delta-1-pyrroline-5-carboxylate synthetase: ALDH18A1 (102257395).
L-Glutamate <=> N-Acetyl-L-glutamate. Acetyl-CoA + L-Glutamate <=> CoA + N-Acetyl-L-glutamate (R00259, EC 2.3.1.1). Catalysed by N-acetylglutamate synthase: NAGS (102263594).
Uroporphyrinogen I <=> Coproporphyrinogen I. Uroporphyrinogen I <=> Coproporphyrinogen I + 4 CO2 (R04972, EC 4.1.1.37). Catalysed by uroporphyrinogen decarboxylase: UROD.
Coproporphyrinogen III <=> Coproporphyrin III. Coproporphyrinogen III + 3 Oxygen <=> Coproporphyrin III + 3 Hydrogen peroxide (R04178, EC 1.3.3.15). Catalysed by protoporphyrinogen/coproporphyrinogen III oxidase: PPOX.
Heme <=> Biliverdin. Heme + 3 [Reduced NADPH---hemoprotein reductase] + 3 Oxygen <=> Biliverdin + CO + Fe2+ + 3 [Oxidized NADPH---hemoprotein reductase] + 3 H2O (R00311, EC 1.14.14.18). Catalysed by heme oxygenase 1: HMOX1 (102248030); heme oxygenase 2: HMOX2 (102253515).
Heme <=> Heme O. Heme + H2O + trans,trans-Farnesyl diphosphate <=> Heme O + Diphosphate (R07411, EC 2.5.1.141). Catalysed by heme o synthase: 102261324.
Heme O <=> Heme A. Heme O + H2O + 2 Acceptor <=> Heme A + 2 Reduced acceptor (R07412, EC 1.17.99.9). Catalysed by heme a synthase: COX15 (102263800).
3-Phospho-D-glycerate <=> 3-Phospho-D-glyceroyl phosphate. ATP + 3-Phospho-D-glycerate <=> ADP + 3-Phospho-D-glyceroyl phosphate (R01512, EC 2.7.2.3). Catalysed by phosphoglycerate kinase: PGK1 (102249052), PGK2 (102254255).
3-Phospho-D-glycerate <=> 3-Phosphonooxypyruvate. 3-Phospho-D-glycerate + NAD+ <=> 3-Phosphonooxypyruvate + NADH + H+ (R01513, EC 1.1.1.95). Catalysed by D-3-phosphoglycerate dehydrogenase / 2-oxoglutarate reductase: PHGDH (102250068).
L-Serine <=> Pyruvate. L-Serine <=> Pyruvate + Ammonia (R00220, EC 4.3.1.17, 4.3.1.19). Catalysed by L-serine/L-threonine ammonia-lyase: 102244075, SDS (102244370).
L-Serine <=> O-Phospho-L-serine. O-Phospho-L-serine + H2O <=> L-Serine + Orthophosphate (R00582, EC 3.1.3.3). Catalysed by phosphoserine phosphatase: PSPH (102253897).
O-Phospho-L-serine <=> 3-Phosphonooxypyruvate. O-Phospho-L-serine + 2-Oxoglutarate <=> 3-Phosphonooxypyruvate + L-Glutamate (R04173, EC 2.6.1.52). Catalysed by phosphoserine aminotransferase: PSAT1 (102246753).
L-Serine <=> L-Cysteine. L-Serine + Hydrogen sulfide <=> L-Cysteine + H2O (R00891, EC 4.2.1.22). Catalysed by cystathionine beta-synthase: CBS (102252595).
L-Serine <=> L-Cystathionine. L-Serine + L-Homocysteine <=> L-Cystathionine + H2O (R01290, EC 4.2.1.22). Catalysed by cystathionine beta-synthase: CBS.
L-Cystathionine <=> L-Cysteine. L-Cystathionine + H2O <=> L-Cysteine + Ammonia + 2-Oxobutanoate (R01001, EC 4.4.1.1). Catalysed by cystathionine gamma-lyase: CTH (102246657).
L-Cystathionine <=> L-Homocysteine. L-Cystathionine + H2O <=> L-Homocysteine + Ammonia + Pyruvate (R01286, EC 4.4.1.13). Catalysed by kynurenine---oxoglutarate transaminase / cysteine-S-conjugate beta-lyase / glutamine---phenylpyruvate transaminase: KYAT1 (102246710), KYAT3 (102246937).
L-Homocysteine <=> L-Methionine. 5-Methyltetrahydrofolate + L-Homocysteine <=> Tetrahydrofolate + L-Methionine (R00946, EC 2.1.1.13). Catalysed by 5-methyltetrahydrofolate--homocysteine methyltransferase: MTR (102263870).
2-Oxo-5-methylthiopentanoic acid <=> Homomethionine. 2-Oxo-5-methylthiopentanoic acid + L-Amino acid <=> Homomethionine + 2-Oxo acid (R08622, EC 2.6.1.-). Catalysed by branched-chain amino acid aminotransferase: BCAT1, BCAT2.
L-Homocysteine <=> L-Methionine. Betaine + L-Homocysteine <=> N,N-Dimethylglycine + L-Methionine (R02821, EC 2.1.1.5). Catalysed by betaine-homocysteine S-methyltransferase: BHMT (102252728).
L-Homocysteine <=> L-Methionine. S-Methyl-L-methionine + L-Homocysteine <=> 2 L-Methionine (R11063, EC 2.1.1.10). Catalysed by homocysteine S-methyltransferase: BHMT2 (102252435).
D-Glycerate <=> 2-Phospho-D-glycerate. D-Glycerate + ATP <=> 2-Phospho-D-glycerate + ADP (R08572, EC 2.7.1.165). Catalysed by glycerate 2-kinase: GLYCTK (102245677).
2-Phospho-D-glycerate <=> Phosphoenolpyruvate. 2-Phospho-D-glycerate <=> Phosphoenolpyruvate + H2O (R00658, EC 4.2.1.11). Catalysed by enolase 1/2/3: ENO3 (102240806), ENO2 (102258349), ENO1 (102263948), 102264180; enolase 4: ENO4 (102240588).
2-Phospho-D-glycerate <=> 3-Phospho-D-glycerate (R01518, EC 5.4.2.11). Catalysed by 2,3-bisphosphoglycerate-dependent phosphoglycerate mutase: 102249223, PGAM2 (102252281), PGAM1 (102263497); bisphosphoglycerate/phosphoglycerate mutase: BPGM (102254057).
Ammonia <=> L-Glutamine. L-Glutamine + H2O <=> L-Glutamate + Ammonia (R00256, EC 3.5.1.2, 6.3.5.5). Catalysed by glutaminase: GLS2 (102242480), GLS (102243368); carbamoyl-phosphate synthase / aspartate carbamoyltransferase / dihydroorotase: CAD.
L-Proline <=> (S)-1-Pyrroline-5-carboxylate. L-Proline + NAD+ <=> (S)-1-Pyrroline-5-carboxylate + NADH + H+ (R01248, EC 1.5.1.2). Catalysed by pyrroline-5-carboxylate reductase: PYCR1 (102240817), PYCR2 (102242956), PYCR3 (102258514).
L-Proline <=> (S)-1-Pyrroline-5-carboxylate. L-Proline + NADP+ <=> (S)-1-Pyrroline-5-carboxylate + NADPH + H+ (R01251, EC 1.5.1.2). Catalysed by pyrroline-5-carboxylate reductase: PYCR1, PYCR2, PYCR3.
L-Proline <=> (S)-1-Pyrroline-5-carboxylate. L-Proline + Quinone <=> (S)-1-Pyrroline-5-carboxylate + Hydroquinone (R01253, EC 1.5.5.2). Catalysed by proline dehydrogenase: 102259530.
ATP + Glycerol <=> ADP + sn-Glycerol 3-phosphate (R00847, EC 2.7.1.30). Catalysed by glycerol kinase: GK (102255168), 102259374, GK2 (102260841).
ATP + Glycerone <=> ADP + Glycerone phosphate (R01011, EC 2.7.1.29). Catalysed by triose/dihydroxyacetone kinase / FAD-AMP lyase (cyclizing): TKFC (102255909).
ADP <=> ATP. ATP + H2O <=> ADP + Orthophosphate (R00086, EC 3.6.1.15, 3.6.1.5, 3.6.1.-). Catalysed by adenosinetriphosphatase: ENTPD2 (102239457); apyrase: ENTPD8 (102243699), ENTPD3 (102255350), ENTPD1 (102256383); nucleoside-triphosphatase: NTPCR (102260440).
ATP + 1-Acylglycerol <=> ADP + 1-Acyl-sn-glycerol 3-phosphate (R02757, EC 2.7.1.94). Catalysed by acylglycerol kinase: AGK (102251527).
Links 1-Acylglycerol and Glycerol. 1-Acylglycerol + H2O <=> Glycerol + Fatty acid (R01351, EC 3.1.1.23). Catalysed by acylglycerol lipase: MGLL (102252196); abhydrolase domain-containing protein 16A: ABHD16A (102257463).
Links Glycerol and D-Glyceraldehyde. Glycerol + NAD+ <=> D-Glyceraldehyde + NADH + H+ (R01036, EC 1.1.1.21). Catalysed by aldehyde reductase: AKR1B10 (102254354), AKR1B1 (102256742).
Links D-Glyceraldehyde and D-Glycerate. D-Glyceraldehyde + NAD+ + H2O <=> D-Glycerate + NADH + H+ (R01752, EC 1.2.1.3). Catalysed by aldehyde dehydrogenase (NAD+): ALDH16A1, ALDH1B1, ALDH2, ALDH3A2; aldehyde dehydrogenase family 9 member A1: ALDH9A1; aldehyde dehydrogenase family 7 member A1: ALDH7A1.
Links Glycerol and Triacylglycerol. Glycerol + Fatty acid <=> Triacylglycerol (R01350, EC 3.1.1.34). Catalysed by lipoprotein lipase: LPL (102247387).
Links Triacylglycerol and 1,2-Diacyl-sn-glycerol. Triacylglycerol + H2O <=> 1,2-Diacyl-sn-glycerol + Fatty acid (R02250, EC 3.1.1.3). Catalysed by bile salt-stimulated lipase: 102240646, 102242189, 102242691, 102248751, CEL (102253062); patatin-like phospholipase domain-containing protein 3: 102245670, 102263864; pancreatic triacylglycerol lipase: PNLIP (102239525); pancreatic lipase-related protein 1: PNLIPRP1 (102239228); pancreatic lipase-related protein 2: 102255616, PNLIPRP2 (102255917); pancreatic lipase-related protein 3: PNLIPRP3 (102240035); gastric triacylglycerol lipase: LIPF (102239233); patatin-like phospholipase domain-containing protein 2: PNPLA2 (102242697); hepatic triacylglycerol lipase: LIPC (102260779); endothelial lipase: LIPG (102251008).
1,2-Diacyl-sn-glycerol <=> Phosphatidate. Phosphatidate + H2O <=> 1,2-Diacyl-sn-glycerol + Orthophosphate (R02239, EC 3.1.3.4). Catalysed by phospholipid phosphatase: PLPP3 (102248875), PLPP1 (102250749), PLPP2 (102258225); phosphatidate phosphatase LPIN: LPIN3 (102247374), LPIN1 (102254188), LPIN2 (102258431); diacylglycerol diphosphate phosphatase / phosphatidate phosphatase: PLPP5 (102252515), PLPP4 (102254936).
Phosphatidylserine <=> Phosphatidylethanolamine. Phosphatidylserine <=> Phosphatidylethanolamine + CO2 (R02055, EC 4.1.1.65). Catalysed by phosphatidylserine decarboxylase: PISD (102241754).
Phosphatidylethanolamine <=> Phosphatidate. Phosphatidylethanolamine + H2O <=> Ethanolamine + Phosphatidate (R02051, EC 3.1.4.4). Catalysed by phospholipase D1/2: PLD1 (102239050), PLD2 (102264100); phospholipase D3/4: PLD3 (102252487), PLD4 (102263418).
Phosphatidate <=> CDP-diacylglycerol. CTP + Phosphatidate <=> Diphosphate + CDP-diacylglycerol (R01799, EC 2.7.7.41). Catalysed by phosphatidate cytidylyltransferase: CDS2 (102242779), CDS1 (102242896).
Phosphatidylcholine <=> Phosphatidate. Phosphatidylcholine + H2O <=> Phosphatidate + Choline (R01310, EC 3.1.4.4). Catalysed by phospholipase D1/2: PLD1, PLD2; phospholipase D3/4: PLD3, PLD4.
Phosphatidate <=> 1-Acyl-sn-glycerol 3-phosphate. Phosphatidate + CoA <=> 1-Acyl-sn-glycerol 3-phosphate + Acyl-CoA (R02241, EC 2.3.1.51). Catalysed by lysophosphatidate acyltransferase: AGPAT2 (102248796), AGPAT1 (102260060); lysocardiolipin and lysophospholipid acyltransferase: LCLAT1 (102263806); lysophospholipid acyltransferase 1/2: MBOAT2 (102256898), MBOAT1 (102258479); lysophosphatidic acid acyltransferase / lysophosphatidylinositol acyltransferase: AGPAT3 (102258870), AGPAT4 (102263031); lysophosphatidiate acyltransferase: AGPAT5 (102244220).
1,2-Diacyl-sn-glycerol <=> Phosphatidate. ATP + 1,2-Diacyl-sn-glycerol <=> ADP + Phosphatidate (R02240, EC 2.7.1.107). Catalysed by diacylglycerol kinase (ATP): DGKD (102238850), DGKK (102240822), DGKE (102244943), DGKI (102245595), DGKZ (102246856), DGKB (102253513), DGKA (102254715), DGKH (102254924), DGKQ (102255385), DGKG (102262940).
Links Triacylglycerol and 1,2-Diacyl-sn-glycerol. Triacylglycerol + CoA <=> 1,2-Diacyl-sn-glycerol + Acyl-CoA (R02251, EC 2.3.1.20). Catalysed by diacylglycerol O-acyltransferase 1: DGAT1 (102263903); diacylglycerol O-acyltransferase 2: 102249216, DGAT2 (102261774); 2-acylglycerol O-acyltransferase 3: MOGAT3 (102249575).
Phosphatidylcholine <=> (9Z,12Z,15Z)-Octadecatrienoic acid. Phosphatidylcholine + H2O <=> 1-Acyl-sn-glycero-3-phosphocholine + (9Z,12Z,15Z)-Octadecatrienoic acid (R07859, EC 3.1.1.4). Catalysed by secretory phospholipase A2: PLA2G12A (102239221), PLA2G3 (102239606), PLA2G1B (102241621), PLA2G2C (102242750), PLA2G2D (102243549), PLA2G5 (102243838), PLA2G2F (102244422), PLA2G2E (102247913), PLA2G2A (102250907), PLA2G12B (102256183), PLA2G10 (102263633), 106725176; phospholipase B1, membrane-associated: PLB1 (102255003); cytosolic phospholipase A2: PLA2G4D (102241902), PLA2G4F (102242502), PLA2G4A (102259120), PLA2G4E (102260953); calcium-independent phospholipase A2: PLA2G6 (102258983); HRAS-like suppressor 3: 102240776, 102256179, 102256388, 102257959, 102258264.
Phosphatidylcholine <=> (9Z,12Z,15Z)-Octadecatrienoic acid. Phosphatidylcholine + H2O <=> 2-Acyl-sn-glycero-3-phosphocholine + (9Z,12Z,15Z)-Octadecatrienoic acid (R07860, EC 3.1.1.32). Catalysed by HRAS-like suppressor 3: 102240776, 102256179, 102256388, 102257959, 102258264.
Phosphatidylethanolamine <=> 1,2-Diacyl-sn-glycerol. Phosphatidylethanolamine + H2O <=> 1,2-Diacyl-sn-glycerol + Ethanolamine phosphate (R02052, EC 3.1.4.62). Catalysed by sphingomyelin synthase / ceramide phosphoethanolamine synthase / phosphatidylethanolamine phospholipase C: SGMS1 (102255621), SGMS2 (102257109); ceramide phosphoethanolamine synthase / phosphatidylethanolamine phospholipase C: SAMD8 (102246106).
Phosphatidylethanolamine <=> Phosphatidyl-N-methylethanolamine. S-Adenosyl-L-methionine + Phosphatidylethanolamine <=> S-Adenosyl-L-homocysteine + Phosphatidyl-N-methylethanolamine (R02056, EC 2.1.1.17). Catalysed by phosphatidylethanolamine/phosphatidyl-N-methylethanolamine N-methyltransferase: PEMT (102263113).
Phosphatidyl-N-methylethanolamine <=> Phosphatidyl-N-dimethylethanolamine. S-Adenosyl-L-methionine + Phosphatidyl-N-methylethanolamine <=> S-Adenosyl-L-homocysteine + Phosphatidyl-N-dimethylethanolamine (R03424, EC 2.1.1.71). Catalysed by phosphatidylethanolamine/phosphatidyl-N-methylethanolamine N-methyltransferase: PEMT.
Phosphatidyl-N-dimethylethanolamine <=> Phosphatidylcholine. S-Adenosyl-L-methionine + Phosphatidyl-N-dimethylethanolamine <=> S-Adenosyl-L-homocysteine + Phosphatidylcholine (R01320, EC 2.1.1.71). Catalysed by phosphatidylethanolamine/phosphatidyl-N-methylethanolamine N-methyltransferase: PEMT.
Phosphatidylethanolamine <=> 1,2-Diacyl-sn-glycerol. CDP-ethanolamine + 1,2-Diacyl-sn-glycerol <=> CMP + Phosphatidylethanolamine (R02057, EC 2.7.8.1). Catalysed by ethanolaminephosphotransferase: SELENOI (102262410); choline/ethanolamine phosphotransferase: CEPT1 (102263162).
Phosphatidylserine <=> Phosphatidylethanolamine. Phosphatidylethanolamine + L-Serine <=> Phosphatidylserine + Ethanolamine (R07376, EC 2.7.8.29). Catalysed by phosphatidylserine synthase 2: PTDSS2 (102245359).
ADP <=> ATP. ATP + NDP <=> ADP + Nucleoside triphosphate (R00331, EC 2.7.4.6). Catalysed by nucleoside-diphosphate kinase: 102239086, NME7 (102245974), NME4 (102250031), NME6 (102254576); adenylate/nucleoside-diphosphate kinase: AK9 (102250910).
L-Ornithine <=> L-Glutamate 5-semialdehyde. L-Ornithine + 2-Oxoglutarate <=> L-Glutamate 5-semialdehyde + L-Glutamate (R00667, EC 2.6.1.13). Catalysed by ornithine--oxo-acid transaminase: OAT (102252548).
L-Glutamate 5-semialdehyde <=> L-Glutamyl 5-phosphate. L-Glutamate 5-semialdehyde + Orthophosphate + NADP+ <=> L-Glutamyl 5-phosphate + NADPH + H+ (R03313, EC 1.2.1.41). Catalysed by delta-1-pyrroline-5-carboxylate synthetase: ALDH18A1.
L-Ornithine <=> Putrescine. L-Ornithine <=> Putrescine + CO2 (R00670, EC 4.1.1.17). Catalysed by ornithine decarboxylase: 102241960, ODC1 (102244329), 102255435, 102257273, 102260824, 102263030.
N-Methylputrescine <=> 1-Methylpyrrolinium. N-Methylputrescine + Oxygen + H+ <=> 1-Methylpyrrolinium + Hydrogen peroxide + Ammonia (R04027, EC 1.4.3.21). Catalysed by primary-amine oxidase: AOC2, AOC3, 102256114.
S-Adenosylmethioninamine + Putrescine <=> Spermidine. S-Adenosylmethioninamine + Putrescine <=> 5'-Methylthioadenosine + Spermidine (R01920, EC 2.5.1.16). Catalysed by spermidine synthase: SRM (102255614), 102255914.
sn-Glycerol 3-phosphate <=> Glycerone phosphate. sn-Glycerol 3-phosphate + NAD+ <=> Glycerone phosphate + NADH + H+ (R00842, EC 1.1.1.8). Catalysed by glycerol-3-phosphate dehydrogenase (NAD+): GPD1L (102243576), GPD1 (102257341).
sn-Glycerol 3-phosphate <=> Glycerone phosphate. sn-Glycerol 3-phosphate + FAD <=> Glycerone phosphate + FADH2 (R00848, EC 1.1.5.3). Catalysed by glycerol-3-phosphate dehydrogenase: GPD2 (102239648).
sn-Glycerol 3-phosphate <=> 1-Acyl-sn-glycerol 3-phosphate. sn-Glycerol 3-phosphate + Acyl-CoA <=> 1-Acyl-sn-glycerol 3-phosphate + CoA (R00851, EC 2.3.1.15). Catalysed by glycerol-3-phosphate O-acyltransferase 1/2: GPAM (102248962), GPAT2 (102255745); glycerol-3-phosphate O-acyltransferase 3/4: GPAT3 (102248068), GPAT4 (102258745).
D-Ribulose 5-phosphate <=> D-Xylulose 5-phosphate (R01529, EC 5.1.3.1). Catalysed by ribulose-phosphate 3-epimerase: RPE (102264045).
4-Hydroxy-3-polyprenylbenzoate <=> 3,4-Dihydroxy-5-polyprenylbenzoate. 4-Hydroxy-3-polyprenylbenzoate + 2 Reduced [2Fe-2S] ferredoxin + Oxygen + 2 H+ <=> 3,4-Dihydroxy-5-polyprenylbenzoate + 2 Oxidized [2Fe-2S] ferredoxin + H2O (R08770, EC 1.14.15.45). Catalysed by 4-hydroxy-3-polyprenylbenzoate 5-hydroxylase / 2-methoxy-6-polyprenylphenol 4-hydroxylase: COQ6 (102263591).
3,4-Dihydroxy-5-polyprenylbenzoate <=> 3-Methoxy-4-hydroxy-5-polyprenylbenzoate. 3,4-Dihydroxy-5-polyprenylbenzoate + S-Adenosyl-L-methionine <=> 3-Methoxy-4-hydroxy-5-polyprenylbenzoate + S-Adenosyl-L-homocysteine (R08771, EC 2.1.1.114). Catalysed by polyprenyldihydroxybenzoate methyltransferase / 3-demethylubiquinol 3-O-methyltransferase: COQ3 (102240639).
3-Methoxy-4-hydroxy-5-polyprenylbenzoate <=> 2-Polyprenyl-6-methoxyphenol. 3-Methoxy-4-hydroxy-5-polyprenylbenzoate <=> 2-Polyprenyl-6-methoxyphenol + CO2 (R08772, EC 4.1.1.130). Catalysed by 4-hydroxy-3-methoxy-5-polyprenylbenzoate decarboxylase: COQ4 (102255041).
2-Polyprenyl-6-methoxyphenol <=> 2-Polyprenyl-6-methoxy-1,4-benzoquinone. 2-Polyprenyl-6-methoxyphenol + Oxygen <=> 2-Polyprenyl-6-methoxy-1,4-benzoquinone + H2O (R08773, EC 1.14.13.-). Catalysed by 4-hydroxy-3-polyprenylbenzoate 5-hydroxylase / 2-methoxy-6-polyprenylphenol 4-hydroxylase: COQ6.
2-Polyprenyl-6-methoxy-1,4-benzoquinone <=> 2-Polyprenyl-3-methyl-6-methoxy-1,4-benzoquinone. 2-Polyprenyl-6-methoxy-1,4-benzoquinone + S-Adenosyl-L-methionine <=> 2-Polyprenyl-3-methyl-6-methoxy-1,4-benzoquinone + S-Adenosyl-L-homocysteine (R08774). Catalysed by 2-methoxy-6-polyprenyl-1,4-benzoquinol methylase: COQ5.
2-Polyprenyl-3-methyl-6-methoxy-1,4-benzoquinone <=> 2-Polyprenyl-3-methyl-5-hydroxy-6-methoxy-1,4-benzoquinone. 2-Polyprenyl-3-methyl-6-methoxy-1,4-benzoquinone + Reduced acceptor + Oxygen <=> 2-Polyprenyl-3-methyl-5-hydroxy-6-methoxy-1,4-benzoquinone + Acceptor + H2O (R08775, EC 1.14.13.-). Catalysed by 3-demethoxyubiquinol 3-hydroxylase: COQ7.
2-Polyprenyl-3-methyl-5-hydroxy-6-methoxy-1,4-benzoquinone <=> Ubiquinone. 2-Polyprenyl-3-methyl-5-hydroxy-6-methoxy-1,4-benzoquinone + S-Adenosyl-L-methionine <=> Ubiquinone + S-Adenosyl-L-homocysteine (R08781, EC 2.1.1.64). Catalysed by polyprenyldihydroxybenzoate methyltransferase / 3-demethylubiquinol 3-O-methyltransferase: COQ3.
2-Polyprenyl-3-methyl-6-methoxy-1,4-benzoquinone <=> 2-Polyprenyl-3-methyl-5-hydroxy-6-methoxy-1,4-benzoquinone. 2-Polyprenyl-3-methyl-6-methoxy-1,4-benzoquinone + NADH + Oxygen <=> 2-Polyprenyl-3-methyl-5-hydroxy-6-methoxy-1,4-benzoquinone + NAD+ + H2O (R13408, EC 1.14.13.253). Catalysed by 3-demethoxyubiquinone 3-hydroxylase (NADH): COQ7.
D-Fructose 6-phosphate <=> D-Fructose 1,6-bisphosphate. ATP + D-Fructose 6-phosphate <=> ADP + D-Fructose 1,6-bisphosphate (R00756, EC 2.7.1.11). Catalysed by 6-phosphofructokinase 1: PFKM (102253839), PFKP (102259510), PFKL (102260571).
D-Fructose 1,6-bisphosphate <=> Glycerone phosphate + D-Glyceraldehyde 3-phosphate (R01068, EC 4.1.2.13). Catalysed by fructose-bisphosphate aldolase, class I: ALDOC (102242481), ALDOB (102248786), 102256526, ALDOA (102256561).
D-Glyceraldehyde 3-phosphate <=> Glycerone phosphate (R01015, EC 5.3.1.1). Catalysed by triosephosphate isomerase (TIM): TPI1 (102260642), 102263441.
D-Glyceraldehyde 3-phosphate <=> 3-Phospho-D-glyceroyl phosphate. D-Glyceraldehyde 3-phosphate + Orthophosphate + NAD+ <=> 3-Phospho-D-glyceroyl phosphate + NADH + H+ (R01061, EC 1.2.1.12). Catalysed by glyceraldehyde 3-phosphate dehydrogenase (phosphorylating): 102239814, 102243306, GAPDH (102245543), 102248429, 102250073, 102250966, 102251121, 102256451, 102262029; glyceraldehyde-3-phosphate dehydrogenase (phosphorylating), spermatogenic: 102251554, GAPDHS (102259967).
D-Glyceraldehyde 3-phosphate + D-Fructose 6-phosphate <=> D-Erythrose 4-phosphate + D-Xylulose 5-phosphate. D-Fructose 6-phosphate + D-Glyceraldehyde 3-phosphate <=> D-Erythrose 4-phosphate + D-Xylulose 5-phosphate (R01067, EC 2.2.1.1). Catalysed by transketolase: TKTL1 (102243927), TKTL2 (102255544), TKT (102256803).
D-Glyceraldehyde 3-phosphate + Sedoheptulose 7-phosphate <=> D-Xylulose 5-phosphate + D-Ribose 5-phosphate. Sedoheptulose 7-phosphate + D-Glyceraldehyde 3-phosphate <=> D-Ribose 5-phosphate + D-Xylulose 5-phosphate (R01641, EC 2.2.1.1). Catalysed by transketolase: TKTL1, TKTL2, TKT.
D-Ribose 5-phosphate <=> 5-Phospho-alpha-D-ribose 1-diphosphate. ATP + D-Ribose 5-phosphate <=> AMP + 5-Phospho-alpha-D-ribose 1-diphosphate (R01049, EC 2.7.6.1). Catalysed by ribose-phosphate pyrophosphokinase: 102242607, 102245614, 102245989, 102249608, 102251494, PRPS2 (102259361), PRPS1 (102260095).
D-Ribose 5-phosphate <=> D-Ribulose 5-phosphate (R01056, EC 5.3.1.6). Catalysed by ribose 5-phosphate isomerase A: RPIA (102253578).
D-Glyceraldehyde 3-phosphate + Sedoheptulose 7-phosphate <=> D-Erythrose 4-phosphate + D-Fructose 6-phosphate. Sedoheptulose 7-phosphate + D-Glyceraldehyde 3-phosphate <=> D-Erythrose 4-phosphate + D-Fructose 6-phosphate (R08575, EC 2.2.1.2). Catalysed by transaldolase: TALDO1 (102262321).
D-Fructose 6-phosphate <=> D-Fructose 1,6-bisphosphate. D-Fructose 1,6-bisphosphate + H2O <=> D-Fructose 6-phosphate + Orthophosphate (R00762, EC 3.1.3.11). Catalysed by fructose-1,6-bisphosphatase I: FBP2 (102252217), FBP1 (102252805), 102259613.
L-2-Aminoadipate <=> 2-Oxoadipate. L-2-Aminoadipate + 2-Oxoglutarate <=> 2-Oxoadipate + L-Glutamate (R01939, EC 2.6.1.39). Catalysed by kynurenine/2-aminoadipate aminotransferase: AADAT (102255657).
2-Oxoadipate <=> Glutaryl-CoA. 2-Oxoadipate + CoA + NAD+ <=> Glutaryl-CoA + CO2 + NADH + H+ (R01933, EC 1.2.1.-). Catalysed by dihydrolipoyl dehydrogenase: DLD; 2-oxoglutarate dehydrogenase E2 component (dihydrolipoamide succinyltransferase): DLST; 2-oxoadipate dehydrogenase E1 component: DHTKD1 (102255818).
Glutaryl-CoA <=> Crotonoyl-CoA. Glutaryl-CoA + Electron-transferring flavoprotein <=> Crotonoyl-CoA + Reduced electron-transferring flavoprotein + CO2 (R02488, EC 1.3.8.6). Catalysed by glutaryl-CoA dehydrogenase: GCDH (102245481).
L-2-Aminoadipate 6-semialdehyde <=> N6-(L-1,3-Dicarboxypropyl)-L-lysine. N6-(L-1,3-Dicarboxypropyl)-L-lysine + NAD+ + H2O <=> L-Glutamate + L-2-Aminoadipate 6-semialdehyde + NADH + H+ (R02313, EC 1.5.1.9). Catalysed by alpha-aminoadipic semialdehyde synthase: AASS (102254732).
